# Cardiolipin Biosynthesis CL(10:0/10:0/a-15:0/i-16:0) (SMP0175629)

Organism: Homo sapiens
Category: Metabolic

## Summary
Cardiolipin (CL) is an important component of the inner mitochondrial membrane where it constitutes about 20% of the total lipid composition. It is essential for the optimal function of numerous enzymes that are involved in mitochondrial energy metabolism (Wikipedia). Cardiolipin biosynthesis occurs mainly in the mitochondria, but there also exists an alternative synthesis route for CDP-diacylglycerol that takes place in the endoplasmic reticulum. This second route may supplement this pathway. All membrane-localized enzymes are coloured dark green in the image. First, dihydroxyacetone phosphate (or glycerone phosphate) from glycolysis is used by the cytosolic enzyme glycerol-3-phosphate dehydrogenase [NAD(+)] to synthesize sn-glycerol 3-phosphate. Second, the mitochondrial outer membrane enzyme glycerol-3-phosphate acyltransferase esterifies an acyl-group to the sn-1 position of sn-glycerol 3-phosphate to form 1-acyl-sn-glycerol 3-phosphate (lysophosphatidic acid or LPA). Third, the enzyme 1-acyl-sn-glycerol-3-phosphate acyltransferase converts LPA into phosphatidic acid (PA or 1,2-diacyl-sn-glycerol 3-phosphate) by esterifying an acyl-group to the sn-2 position of the glycerol backbone. PA is then transferred to the inner mitochondrial membrane to continue cardiolipin synthesis. Fourth, magnesium-dependent phosphatidate cytidylyltransferase catalyzes the conversion of PA into CDP-diacylglycerol. Fifth, CDP-diacylglycerol--glycerol-3-phosphate 3-phosphatidyltransferase synthesizes phosphatidylglycerophosphate (PGP). Sixth, phosphatidylglycerophosphatase and protein-tyrosine phosphatase dephosphorylates PGP to form phosphatidylglycerol (PG). Last, cardiolipin synthase catalyzes the synthesis of cardiolipin by transferring a phosphatidyl group from a second CDP-diacylglycerol to PG. It requires a divalent metal cation cofactor.

## Proteins
Glycerol-3-phosphate dehydrogenase [NAD(+)], cytoplasmic (GPD1, P21695); 1-Acyl-sn-glycerol-3-phosphate acyltransferase epsilon (AGPAT5, Q9NUQ2); Phosphatidate cytidylyltransferase 2 (CDS2, O95674); CDP-diacylglycerol--glycerol-3-phosphate 3-phosphatidyltransferase, mitochondrial (PGS1, Q32NB8); Phosphatidylglycerophosphatase and protein-tyrosine phosphatase 1 (PTPMT1, Q8WUK0); Cardiolipin synthase (CRLS1, Q9UJA2); Glycerol-3-phosphate acyltransferase

## Genes in the diagram
GPAM

## Metabolites
CDP-DG(10:0/10:0); CDP-DG(a-15:0/i-16:0); Coenzyme A; Cytidine monophosphate; Cytidine triphosphate; Decanoyl-CoA; Dihydroxyacetone phosphate; Glycerol 3-phosphate; Hydrogen Ion; LysoPA(10:0/0:0); NAD; NADH; PA(10:0/10:0); PG(16:0/16:0); PGP(10:0/10:0); Phosphate; Pyrophosphate; Water

## Reactions among these elements
1. Dihydroxyacetone phosphate + NADH => Glycerol 3-phosphate + NAD; enzyme: Glycerol-3-phosphate dehydrogenase [NAD(+)], cytoplasmic (GPD1)
2. Decanoyl-CoA + Glycerol 3-phosphate => Coenzyme A + LysoPA(10:0/0:0); enzyme: Glycerol-3-phosphate acyltransferase (GPAM), glycerol-3-phosphate acyltransferase
3. LysoPA(10:0/0:0) + Decanoyl-CoA => Coenzyme A + PA(10:0/10:0); enzyme: 1-Acyl-sn-glycerol-3-phosphate acyltransferase epsilon

## References
PMID 16678169, PMID 21173190, PMID 22409430, PMID 16460752, PMID 24549054, PMID 7772607, PMID 14702039, PMID 17974005